1261636.0 (lanl/friendlyNets): Terpenoid backbone biosynthesis
Organism: Anaerostipes sp. 494a
12 reactions and 8 genes.
The model file names no subsystems; reactions are grouped by the subsystem or pathway that their identifiers have in BiGG, VMH, KEGG or MetaCyc, so a group may be only a fragment of its pathway.

1. 1-Deoxy-D-xylulose-5-phosphate isomeroreductase, EC 1.1.1.267
   2-C-methyl-D-erythritol4-phosphate + NADP ⇌ 1-deoxy-D-xylulose5-phosphate + NADPH + H+  (cytosol)
   Genes: WP_075758561.1

2. CTP: 2-C-Methyl-D-erythritol 4-phosphate cytidylyltransferase, EC 2.7.7.60
   CTP + 2-C-methyl-D-erythritol4-phosphate → PPi + 4--cytidine5-diphospho-2-C-methyl-D-erythritol  (cytosol)
   Genes: WP_075760212.1

3. ATP:4-(Cytidine 5'-diphospho)-2-C-methyl-D-erythritol 2-phosphotransferase, EC 2.7.1.148
   4--cytidine5-diphospho-2-C-methyl-D-erythritol + ATP → ADP + H+ + 2-phospho-4--cytidine5-diphospho-2-C-methyl-D-erythritol  (cytosol)
   Genes: WP_075759521.1

4. 2-Phospho-4-(cytidine 5'-diphospho)-2-C-methyl-D-erythritol CMP-lyase (cyclizing), EC 4.6.1.12
   2-phospho-4--cytidine5-diphospho-2-C-methyl-D-erythritol ⇌ 2-C-methyl-D-erythritol2-4-cyclodiphosphate + CMP  (cytosol)
   Genes: WP_075759116.1

5. (E)-4-hydroxy-3-methylbut-2-en-1-yl-diphosphate:oxidized ferredoxinoxidoreductase (hydrating), EC 1.17.7.1
   2 H+ + 2-C-methyl-D-erythritol2-4-cyclodiphosphate + 2 Reducedferredoxin → H2O + 1-Hydroxy-2-methyl-2-butenyl 4-diphosphate + 2 Oxidizedferredoxin  (cytosol)

6. 1-hydroxy-2-methyl-2-(E)-butenyl 4-diphosphate reductase (dmpp), EC 1.17.1.2
   1-Hydroxy-2-methyl-2-butenyl 4-diphosphate + NADH + H+ → H2O + NAD + DMAPP  (cytosol)
   Genes: WP_075760451.1

7. Isopentenyl-diphosphate delta3-delta2-isomerase, EC 5.3.3.2
   Isopentenyldiphosphate ⇌ DMAPP  (cytosol)
   Genes: WP_075759545.1

8. Dimethylallyl-diphosphate:isopentenyl-diphosphate, EC 2.5.1.1
   Isopentenyldiphosphate + DMAPP → PPi + H+ + Geranyldiphosphate  (cytosol)

9. Geranyl-diphosphate:isopentenyl-diphosphate geranyltrans-transferase, EC 2.5.1.10
   Geranyldiphosphate + Isopentenyldiphosphate → PPi + H+ + Farnesyldiphosphate  (cytosol)
   Genes: WP_075758785.1

10. (2E,6E)-farnesyl-diphosphate:isopentenyl-diphosphate farnesyltranstransferase (adding 4 isopentenyl units), EC 2.5.1.30
   4 Isopentenyldiphosphate + Farnesyldiphosphate → 4 PPi + 4 H+ + all-trans-Heptaprenyl diphosphate  (cytosol)
   Genes: WP_075759222.1

11. isopentenyl-diphosphate:NAD(P)+ oxidoreductase, EC 1.17.1.2
   NADPH + H+ + 1-Hydroxy-2-methyl-2-butenyl 4-diphosphate → H2O + NADP + Isopentenyldiphosphate  (cytosol)
   Genes: WP_075760451.1

12. (2E,6E)-farnesyl-diphosphate:isopentenyl-diphosphate cistransferase (adding 8 isopentenyl units), EC 2.5.1.31
   7 Isopentenyldiphosphate + trans,trans,cis-Geranylgeranyl diphosphate → 7 PPi + 7 H+ + Bactoprenyl diphosphate  (cytosol)